One subsystem of ecMouseGEM (ecModels, model), a genome-scale metabolic model of an organism that the file does not name: 34 reactions and 18 genes.

1. (No1)
   2 H+ + HMG-CoA + 2 NADPH + 0.012077 prot_Q01237 -> (R)-mevalonate + CoA + 2 NADP+  (cytosol)
   Genes: Hmgcr

2. (No1)
   (R)-mevalonate + ATP + 1.2684e-05 prot_Q9R008 -> (R)-5-phosphomevalonate + ADP + H+  (cytosol)
   Genes: Mvk

3. (reversible) (No1)
   (R)-5-phosphomevalonate + ATP + 2.7233e-05 prot_Q9D1G2 -> (R)-5-diphosphomevalonate + ADP  (cytosol)
   Genes: Pmvk

4. (No1)
   (R)-5-diphosphomevalonate + ADP + 2.7233e-05 prot_Q9D1G2 -> (R)-5-phosphomevalonate + ATP  (cytosol)
   Genes: Pmvk

5. (arm)
   isopentenyl-pPP -> pmet_MA-R01454  (cytosol)
   Genes: Gm9745 or Idi1

6. (No1)
   pmet_MA-R01454 + 5.6805e-08 prot_Q8BFZ6 -> dimethylallyl-PP  (cytosol)
   Genes: Gm9745

7. (No2)
   pmet_MA-R01454 + 5.6805e-08 prot_P58044 -> dimethylallyl-PP  (cytosol)
   Genes: Idi1

8. (No1)
   PPi + presqualene-PP + 1.2151e-07 prot_P53798 -> 2 farnesyl-PP  (cytosol)
   Genes: Fdft1

9. (reversible) (No1)
   2 farnesyl-PP + 1.2151e-07 prot_P53798 -> PPi + presqualene-PP  (cytosol)
   Genes: Fdft1

10. (No1)
   H+ + NADPH + presqualene-PP + 1.2151e-07 prot_P53798 -> NADP+ + PPi + squalene  (cytosol)
   Genes: Fdft1

11. (No1)
   H+ + NADPH + O2 + squalene + 0.003655 prot_P52019 -> H2O + NADP+ + squalene 2,3-oxide  (cytosol)
   Genes: Sqle

12. (No1)
   squalene 2,3-oxide + 9.8155e-07 prot_Q8BLN5 -> lanosterol  (cytosol)
   Genes: Lss

13. (No1)
   H+ + lanosterol + NADPH + O2 + 0.00010808 prot_Q8K0C4 -> 4,4-dimethyl-14alpha-hydroxymethyl-5alpha-cholesta-8,24-dien-3beta-ol + H2O + NADP+  (cytosol)
   Genes: Cyp51

14. (No1)
   4,4-dimethyl-14alpha-hydroxymethyl-5alpha-cholesta-8,24-dien-3beta-ol + H+ + NADPH + O2 + 0.00010808 prot_Q8K0C4 -> 4,4-dimethyl-14alpha-formyl-5alpha-cholesta-8,24-dien-3beta-ol + 2 H2O + NADP+  (cytosol)
   Genes: Cyp51

15. (No1)
   4,4-dimethyl-14alpha-formyl-5alpha-cholesta-8,24-dien-3beta-ol + NADPH + O2 + 0.00010808 prot_Q8K0C4 -> 4,4-dimethyl-5alpha-cholesta-8,14,24-trien-3beta-ol + formate + H2O + NADP+  (cytosol)
   Genes: Cyp51

16. (arm)
   4,4-dimethyl-5alpha-cholesta-8,14,24-trien-3beta-ol + H+ + NADPH -> pmet_MA-R01484  (cytosol)
   Genes: Lbr or Tm7sf2

17. (No1)
   pmet_MA-R01484 + 0.0017361 prot_Q3U9G9 -> 14-demethyllanosterol + NADP+  (cytosol)
   Genes: Lbr

18. (No1)
   14-demethyllanosterol + H+ + NADPH + O2 + 1.177e-05 prot_Q9CRA4 -> 4alpha-hydroxymethyl-4beta-methyl-5alpha-cholesta-8,24-dien-3beta-ol + H2O + NADP+  (cytosol)
   Genes: Msmo1

19. (No1)
   4alpha-hydroxymethyl-4beta-methyl-5alpha-cholesta-8,24-dien-3beta-ol + H+ + NADPH + O2 + 1.177e-05 prot_Q9CRA4 -> 4alpha-formyl-4beta-methyl-5alpha-cholesta-8,24-dien-3beta-ol + 2 H2O + NADP+  (cytosol)
   Genes: Msmo1

20. (No1)
   4alpha-formyl-4beta-methyl-5alpha-cholesta-8,24-dien-3beta-ol + H+ + NADPH + O2 + 1.177e-05 prot_Q9CRA4 -> 4alpha-carboxy-4beta-methyl-5alpha-cholesta-8,24-dien-3beta-ol + H2O + NADP+  (cytosol)
   Genes: Msmo1

21. (No1)
   4alpha-carboxy-4beta-methyl-5alpha-cholesta-8,24-dien-3beta-ol + NADP+ + 1.8519e-05 prot_Q9R1J0 -> 3-keto-4-methylzymosterol + CO2 + H+ + NADPH  (cytosol)
   Genes: Nsdhl

22. (No1)
   3-keto-4-methylzymosterol + 3 H+ + NADP+ + 6.6138e-05 prot_O88736 -> 4alpha-methylzymosterol + NADPH  (cytosol)
   Genes: Hsd17b7

23. (No1)
   4alpha-methylzymosterol + H+ + NADPH + O2 + 1.177e-05 prot_Q9CRA4 -> 4alpha-hydroxymethyl-5alpha-cholesta-8,24-dien-3beta-ol + H2O + NADP+  (cytosol)
   Genes: Msmo1

24. (No1)
   4alpha-hydroxymethyl-5alpha-cholesta-8,24-dien-3beta-ol + H+ + NADPH + O2 + 1.177e-05 prot_Q9CRA4 -> 4alpha-formyl-5alpha-cholesta-8,24-dien-3beta-ol + 2 H2O + NADP+  (cytosol)
   Genes: Msmo1

25. (No1)
   4alpha-formyl-5alpha-cholesta-8,24-dien-3beta-ol + H+ + NADPH + O2 + 1.177e-05 prot_Q9CRA4 -> 4alpha-carboxy-5alpha-cholesta-8,24-dien-3beta-ol + H2O + NADP+  (cytosol)
   Genes: Msmo1

26. (No1)
   4alpha-carboxy-5alpha-cholesta-8,24-dien-3beta-ol + NADP+ + 1.8519e-05 prot_Q9R1J0 -> 5alpha-cholesta-8,24-dien-3-one + CO2 + H+ + NADPH  (cytosol)
   Genes: Nsdhl

27. (No1)
   5alpha-cholesta-8,24-dien-3-one + H+ + NADPH + 0.00038052 prot_O88736 -> NADP+ + zymosterol  (cytosol)
   Genes: Hsd17b7

28. (No1)
   zymosterol + 0.00065669 prot_P70245 -> 5alpha-cholesta-7,24-dien-3beta-ol  (cytosol)
   Genes: Ebp

29. (No1)
   5alpha-cholesta-7,24-dien-3beta-ol + H+ + NADPH + O2 + 0.00079365 prot_O88822 -> 7-dehydrodesmosterol + 2 H2O + NADP+  (cytosol)
   Genes: Sc5d

30. (No1)
   7-dehydrodesmosterol + H+ + NADPH + 0.0017361 prot_O88455 -> desmosterol + NADP+  (cytosol)
   Genes: Dhcr7

31. (No1)
   desmosterol + H+ + NADPH + 0.0017361 prot_Q8VCH6 -> cholesterol + NADP+  (cytosol)
   Genes: Dhcr24

32. (reversible) (No1)
   4alpha-methylzymosterol + NADPH + 0.00038052 prot_O88736 -> 3-keto-4-methylzymosterol + 3 H+ + NADP+  (cytosol)
   Genes: Hsd17b7

33. (No1)
   4alpha-carboxy-4beta-methyl-5alpha-cholesta-8,24-dien-3beta-ol + NAD+ + 5.0505e-06 prot_Q9R1J0 -> 3-keto-4-methylzymosterol + CO2 + H+ + NADH  (cytosol)
   Genes: Nsdhl

34. (No2)
   pmet_MA-R01484 + 0.0017361 prot_Q71KT5 -> 14-demethyllanosterol + NADP+  (cytosol)
   Genes: Tm7sf2

Subsystem: Cholesterol biosynthesis 1 (Bloch pathway)